SRR9275425.asm1 (Gibbons-Lab/2021_microbiome_course_data): Reactions with no subsystem
Organism: an organism or community that the file does not name
47 reactions and 28 genes.

reaction | equation | compartment | EC | gene rule | PMID
Aryl alcohol dehydrogenase | NADH + Phenylacetaldehyde ⇌ NAD+ + Phenylethyl alcohol | cytosol | - | - | -
Phosphomethylpyrimidine synthase | 5-amino-1-(5-phospho-D-ribosyl)imidazole + S-Adenosyl-L-methionine → 4-Amino-2-methyl-5-phosphomethylpyrimidine + Carbon monoxide + 5'-Deoxyadenosine + Formate + H+ + L-Methionine | cytosol | - | k141_8_80 | -
4-amino-5-hydroxymethyl-2-methylpyrimidine 5-phosphotransferase (ATP) | 4-Amino-2-methyl-5-phosphomethylpyrimidine + ATP → 2-Methyl-4-amino-5-hydroxymethylpyrimidine diphosphate + ADP + H+ | cytosol | - | - | -
Biomass reaction | 0.000223 10-Formyltetrahydrofolate + 0.513689 L-Alanine + 0.000223 S-Adenosyl-L-methionine + 0.295792 L-Arginine + 0.241055 L-Asparagine + 0.241055 L-Aspartate + 54.1248 ATP + 0.005205 Calcium + 0.005205 Chloride + 0.000576 CoA + 0.0001 Co2+ + 0.133508 CTP + 0.000709 Copper + 0.09158 L-Cysteine + 0.026166 DATP + 0.027017 DCTP + 0.027017 DGTP + 0.026166 DTTP + 0.000223 FAD + 0.006715 Fe2+ + 0.007808 Iron (Fe3+) + 0.26316 L-Glutamine + 0.26316 L-Glutamate + 0.612638 Glycine + 0.215096 GTP + 48.6015 H2O + 0.094738 L-Histidine + 0.290529 L-Isoleucine + 0.195193 Potassium + 0.450531 L-Leucine + 0.343161 L-Lysine + 0.153686 L-Methionine + 0.008675 Magnesium + 0.000223 5,10-Methylenetetrahydrofolate + 0.000691 Manganese + 0.0001 Menaquinol 8 + 0.001831 NAD+ + 0.000447 NADP+ + 0.185265 L-Phenylalanine + 0.221055 L-Proline + 0.000223 Pyridoxal 5'-phosphate + 0.000223 Riboflavin C17H20N4O6 + 0.215792 L-Serine + 0.004338 Sulfate + 0.000223 5,6,7,8-Tetrahydrofolate + 0.000223 Thiamine diphosphate + 0.253687 L-Threonine + 0.056843 L-Tryptophan + 0.137896 L-Tyrosine + 0.1 Undecaprenyl-diphospho-N-acetylmuramoyl-(N-acetylglucosamine)-L-ala-D-glu-meso-2,6-diaminopimeloyl-D-ala-D-ala + 0.144104 UTP + 0.423162 L-Valine + 0.000341 Zinc → 53.95 ADP + 53.95 H+ + 53.9457 Phosphate + 0.773903 Diphosphate | cytosol | - | - | -
Phosphoribosylaminoimidazole carboxylase | 5-amino-1-(5-phospho-D-ribosyl)imidazole + ATP + CO2 + H2O → 5-Carboxyamino-1-(5-phospho-D-ribosyl)imidazole + ADP + 2 H+ + Phosphate | cytosol | - | k141_36_23 | -
Phosphoribosylaminoimidazole carboxymutase | 5-Carboxyamino-1-(5-phospho-D-ribosyl)imidazole → 5-amino-1-(5-phospho-D-ribosyl)imidazole-4-carboxylate | cytosol | - | k141_36_22 | -
Alcohol dehydrogenase  forward rxn  ethanol   acetaldehyde | Ethanol + Pyrroloquinoline-quinone → Acetaldehyde + Reduced pyrroloquinoline-quinone | periplasm | - | - | -
Anthranilate synthase (NH3) | Chorismate + Ammonia → Anthranilate + H2O + Pyruvate | cytosol | - | k141_26_7 and k141_7_15 | -
Pyruvate acetaldehydetransferase (decarboxylating) | 2 H+ + Pyruvate + Thiamine diphosphate → 2-(alpha-Hydroxyethyl)thiamine diphosphate + CO2 | cytosol | - | k141_58_12 and k141_58_13 | -
2-aceto-2-hydroxybutanoate synthase | 2-(alpha-Hydroxyethyl)thiamine diphosphate + 2-Oxobutanoate → (S)-2-Aceto-2-hydroxybutanoate + H+ + Thiamine diphosphate | cytosol | - | k141_58_12 and k141_58_13 | -
PDC | 2-(alpha-Hydroxyethyl)thiamine diphosphate ⇌ Acetaldehyde + Thiamine diphosphate | cytosol | - | - | -
Acetolactate synthase | 2-(alpha-Hydroxyethyl)thiamine diphosphate + Pyruvate → (S)-2-Acetolactate + H+ + Thiamine diphosphate | cytosol | - | k141_58_12 and k141_58_13 | -
L-asparaginase | L-Asparagine + H2O → L-Aspartate + H+ + Ammonia | cytosol | - | k141_36_10 | -
L-aspartate oxidase (deaminating; oxaloacetate) | L-Aspartate + H2O + O2 → Hydrogen peroxide + H+ + Ammonia + Oxaloacetate | cytosol | - | k141_63_42 | -
Creatinine amidohydrolase | Creatinine + H2O → Creatine cytosol | cytosol | 3.5.2.10 | k141_41_45 | -
CTP synthase (NH3) | ATP + Ammonia + UTP → ADP + CTP + H+ + Phosphate | cytosol | - | k141_34_97 | -
Cysteine lyase (nadph) | L-Cysteine + H+ + NADPH → L-Alanine + Hydrogen sulfide + NADP+ | cytosol | - | k141_34_102 | -
FGFT | N2-Formyl-N1-(5-phospho-D-ribosyl)glycinamide + 2 H+ + 5,6,7,8-Tetrahydrofolate → N1-(5-Phospho-D-ribosyl)glycinamide + H2O + 5,10-Methenyltetrahydrofolate | cytosol | - | k141_36_49 | -
Flavodoxin reductase (NADPH) | Flavodoxin (oxidized) - obsolete + H+ + NADPH → Flavodoxin (reduced) - obsolete + NADP+ | cytosol | 1.19.1.1 | - | -
Aldose 1 epimerase | D-Galactose ⇌ Alpha D galactose | cytosol | - | - | -
Galactokinase | Alpha D galactose + ATP → ADP + Alpha-D-Galactose 1-phosphate + H+ | cytosol | - | k141_60_43 | -
Glutamine synthetase | ATP + L-Glutamate + Ammonia → ADP + L-Glutamine + Phosphate | cytosol | - | k141_36_76 | -
Glutamyl tRNA synthetase | ATP + L-Glutamate + TRNA (Glu) → AMP + L-Glutamyl-tRNA(Glu) + Diphosphate | cytosol | - | k141_42_71 | -
Glycine oxidase | Glycine + H2O + O2 → Glyoxylate + Hydrogen peroxide + H+ + Ammonia | cytosol | - | k141_36_97 | -
Glutaredoxin reductase | Glutaredoxin (oxidized) + 2 Reduced glutathione → Glutaredoxin (reduced) + Oxidized glutathione | cytosol | 1.8.4.2 | - | -
Carboxylic acid dissociation | H+ + Bicarbonate ⇌ Carbonic acid | cytosol | - | none (spontaneous) | -
Histidinol dehydrogenase | L-Histidinol + NAD+ → 2 H+ + L-Histidinal + NADH | cytosol | - | k141_21_4 | -
Histidinal dehydrogenase | H2O + L-Histidinal + NAD+ → H+ + L-Histidine + NADH | cytosol | - | k141_21_4 | -
Hydroxymethylbilane synthase | H2O + 4 Porphobilinogen → 4 H+ + Hydroxymethylbilane + 4 Ammonia | cytosol | - | - | -
2C-methyl-D-erythritol 2,4 cyclodiphosphate dehydratase (FRDX) | 2-C-methyl-D-erythritol 2,4-cyclodiphosphate + 2 Reduced ferredoxin + H+ → 2 Oxidized ferredoxin + 1-hydroxy-2-methyl-2-(E)-butenyl 4-diphosphate + H2O | cytosol | - | k141_8_64 | -
NADH peroxidase | Hydrogen peroxide + H+ + NADH → 2 H2O + NAD+ | cytosol | 1.11.1.1 | k141_30_25 or k141_64_34 or (k141_64_34 and k141_64_35) | -
NADH oxidase | H+ + NADH + O2 → Hydrogen peroxide + NAD+ | cytosol | 1.6.3.1, 1.6.3.3 | k141_30_25 | -
Prenyl transferase | Farnesyl diphosphate + 4 Isopentenyl diphosphate → All-trans-Heptaprenyl diphosphate + 4 Diphosphate | cytosol | - | k141_11_34 | -
L-threonine deaminase | L-Threonine → 2-Oxobutanoate + H+ + Ammonia | cytosol | - | k141_18_22 | -
Tryptophan synthase | C'-(3-Indolyl)-glycerol 3-phosphate → Glyceraldehyde 3-phosphate + Indole | cytosol | - | k141_55_16 and k141_55_17 | -
Tryptophan synthase | Indole + L-Serine ⇌ H2O + L-Tryptophan | cytosol | - | k141_55_16 and k141_55_17 | -
Aromatic amino acid aminotransferase phenylalanine | Indolepyruvate + L-Phenylalanine ⇌ Phenylpyruvate + L-Tryptophan | cytosol | - | k141_64_21 | -
Aromatic amino acid aminotransferase phenylalanine | 4-Methyl-2-oxopentanoate + L-Phenylalanine ⇌ L-Leucine + Phenylpyruvate | cytosol | - | k141_64_21 | -
Aromatic amino acid aminotransferase tryptophan | 4-Methyl-2-oxopentanoate + L-Tryptophan ⇌ Indolepyruvate + L-Leucine | cytosol | - | k141_64_21 | -
Aromatic amino acid aminotransferase tryptophan | (S)-3-Methyl-2-oxopentanoate + L-Tryptophan ⇌ L-Isoleucine + Indolepyruvate | cytosol | - | k141_64_21 | -
Aromatic amino acid aminotransferase phenylalanine | (S)-3-Methyl-2-oxopentanoate + L-Phenylalanine ⇌ L-Isoleucine + Phenylpyruvate | cytosol | - | k141_64_21 | -
Aromatic amino acid aminotransferase tyrosine | (S)-3-Methyl-2-oxopentanoate + L-Tyrosine ⇌ 3-(4-Hydroxyphenyl)pyruvate + L-Isoleucine | cytosol | - | k141_64_21 | -
Aromatic amino acid aminotransferase tyrosine | 4-Methyl-2-oxopentanoate + L-Tyrosine ⇌ 3-(4-Hydroxyphenyl)pyruvate + L-Leucine | cytosol | - | k141_64_21 | -
Aromatic amino acid aminotransferase tyrosine | Phenylpyruvate + L-Tyrosine ⇌ 3-(4-Hydroxyphenyl)pyruvate + L-Phenylalanine | cytosol | - | k141_64_21 | -
Aromatic amino acid aminotransferase tyrosine | Indolepyruvate + L-Tyrosine ⇌ 3-(4-Hydroxyphenyl)pyruvate + L-Tryptophan | cytosol | - | k141_64_21 | -
L-phenylalanine oxidoreductase (decarboxylating) | O2 + L-Phenylalanine → CO2 + H2O + 2 Phenylacetamide | cytosol | - | - | -
Amidase | H2O + 2 Phenylacetamide → H+ + Ammonia + Phenylacetic acid | cytosol | - | k141_40_102 | -

Genes: k141_58_12, k141_58_13, k141_8_80, k141_36_23, k141_36_22, k141_40_102, k141_26_7, k141_7_15, k141_36_10, k141_63_42, k141_41_45, k141_34_97, k141_34_102, k141_36_49, k141_60_43, k141_36_76, k141_42_71, k141_36_97, k141_21_4, k141_8_64, k141_30_25, k141_64_34, k141_64_35, k141_11_34, k141_18_22, k141_55_16, k141_55_17, k141_64_21